A KEGG organism pathway
Organism: Bdellovibrio sp. ZAP7 (Prokaryotes > Bacteria > Bdellovibrionota > Bdellovibrio)
Projected from a reference pathway through KEGG orthologs, so not all of it need apply to this organism.

## Reaction sequence 1
1. L-Serine <=> O-Acetyl-L-serine. L-Serine + Acetyl-CoA <=> O-Acetyl-L-serine + CoA (R00586, EC 2.3.1.30). Catalysed by serine O-acetyltransferase: cysE (DOM22_03535).
2. O-Acetyl-L-serine + Hydrogen sulfide => L-Cysteine. O-Acetyl-L-serine + Hydrogen sulfide <=> L-Cysteine + Acetate (R00897, EC 2.5.1.47). Catalysed by cysteine synthase: cysK (DOM22_09430).

## Reaction sequence 2
1. L-Serine + L-Homocysteine => L-Cystathionine. L-Serine + L-Homocysteine <=> L-Cystathionine + H2O (R01290, EC 4.2.1.22). Catalysed by cystathionine beta-synthase: DOM22_19525.
2. L-Cystathionine <=> L-Cysteine. L-Cystathionine + H2O <=> L-Cysteine + Ammonia + 2-Oxobutanoate (R01001, EC 4.4.1.1). Catalysed by cystathionine gamma-lyase: DOM22_19520.

## Reaction sequence 3 (genes listed for only part of it)
1. L-Methionine => S-Adenosyl-L-methionine. Orthophosphate + Diphosphate + S-Adenosyl-L-methionine <=> ATP + L-Methionine + H2O (R00177, EC 2.5.1.6). Catalysed by S-adenosylmethionine synthetase: DOM22_16095.
2. S-Adenosyl-L-methionine => S-Adenosyl-L-homocysteine. Reaction R04858. No gene is listed for this step.
3. S-Adenosyl-L-homocysteine => L-Homocysteine. S-Adenosyl-L-homocysteine + H2O <=> Adenosine + L-Homocysteine (R00192, EC 3.13.2.1). Catalysed by adenosylhomocysteinase: DOM22_07045.
4. L-Serine + L-Homocysteine => L-Cystathionine. Reaction R01290 (DOM22_19525), as in step 1 of reaction sequence 2.

## Further reactions
S-Adenosylmethioninamine => 5'-Methylthioadenosine. S-Adenosylmethioninamine + Putrescine <=> 5'-Methylthioadenosine + Spermidine (R01920, EC 2.5.1.16). Catalysed by spermidine synthase: DOM22_00425, DOM22_08920, DOM22_18430.
5'-Methylthioadenosine => 5-Methylthio-D-ribose. 5'-Methylthioadenosine + H2O <=> Adenine + 5-Methylthio-D-ribose (R01401, EC 3.2.2.9). Catalysed by adenosylhomocysteine nucleosidase: DOM22_16110.
5'-Methylthioadenosine => S-Methyl-5-thio-D-ribose 1-phosphate. 5'-Methylthioadenosine + Orthophosphate <=> Adenine + S-Methyl-5-thio-D-ribose 1-phosphate (R01402, EC 2.4.2.28). Catalysed by purine-nucleoside/S-methyl-5'-thioadenosine phosphorylase / adenosine deaminase: pgeF (DOM22_19500).
L-Aspartate => 4-Phospho-L-aspartate. ATP + L-Aspartate <=> ADP + 4-Phospho-L-aspartate (R00480, EC 2.7.2.4). Catalysed by aspartate kinase: DOM22_00725, DOM22_02325.
4-Phospho-L-aspartate => L-Aspartate 4-semialdehyde. L-Aspartate 4-semialdehyde + Orthophosphate + NADP+ <=> 4-Phospho-L-aspartate + NADPH + H+ (R02291, EC 1.2.1.11). Catalysed by aspartate-semialdehyde dehydrogenase: DOM22_02175.
S-Adenosyl-L-homocysteine => S-Ribosyl-L-homocysteine. S-Adenosyl-L-homocysteine + H2O <=> S-Ribosyl-L-homocysteine + Adenine (R00194, EC 3.2.2.9). Catalysed by adenosylhomocysteine nucleosidase: DOM22_16110.
L-Methionine => Methanethiol. L-Methionine + H2O <=> Methanethiol + Ammonia + 2-Oxobutanoate (R00654, EC 4.4.1.11). Catalysed by methionine-gamma-lyase: DOM22_07485.
2-Oxobutanoate <=> (S)-2-Aminobutanoate. (S)-2-Aminobutanoate + 2-Oxoglutarate <=> 2-Oxobutanoate + L-Glutamate (R10991, EC 2.6.1.42). Catalysed by branched-chain amino acid aminotransferase: DOM22_18000.
(S)-2-Aminobutanoate => gamma-L-Glutamyl-L-2-aminobutyrate. ATP + L-Glutamate + (S)-2-Aminobutanoate <=> ADP + Orthophosphate + gamma-L-Glutamyl-L-2-aminobutyrate (R10993, EC 6.3.2.2). Catalysed by glutamate---cysteine ligase: gshA (DOM22_19250).
L-Cysteine <=> Pyruvate. L-Cysteine + H2O <=> Hydrogen sulfide + Pyruvate + Ammonia (R00782, EC 4.4.1.1). Catalysed by cystathionine gamma-lyase: DOM22_19520.
3-Sulfino-L-alanine <=> L-Alanine + Sulfur dioxide (R00863, EC 4.1.1.12). Catalysed by aspartate 4-decarboxylase: DOM22_15740.
3-Sulfino-L-alanine => 3-Sulfinylpyruvate. 3-Sulfino-L-alanine + 2-Oxoglutarate <=> 3-Sulfinylpyruvate + L-Glutamate (R02619, EC 2.6.1.1). Catalysed by aspartate aminotransferase: DOM22_02740.
Mercaptopyruvate => Pyruvate. Mercaptopyruvate + Thioredoxin <=> Hydrogen sulfide + Pyruvate + Thioredoxin disulfide (R03105, EC 2.8.1.2). Catalysed by thiosulfate/3-mercaptopyruvate sulfurtransferase: DOM22_12525.
L-Cysteine <=> Mercaptopyruvate. L-Cysteine + 2-Oxoglutarate <=> Mercaptopyruvate + Glutamate (R00896, EC 2.6.1.1). Catalysed by aspartate aminotransferase: DOM22_02740.
L-Cysteate <=> 3-Sulfopyruvate. L-Cysteate + 2-Oxoglutarate <=> 3-Sulfopyruvate + L-Glutamate (R02433, EC 2.6.1.1). Catalysed by aspartate aminotransferase: DOM22_02740.
L-Cystine => Thiocysteine. L-Cystine + H2O <=> Pyruvate + Ammonia + Thiocysteine (R02408, EC 4.4.1.1). Catalysed by cystathionine gamma-lyase: DOM22_19520.
3-Phosphonooxypyruvate <=> 3-Phospho-D-glycerate. 3-Phospho-D-glycerate + NAD+ <=> 3-Phosphonooxypyruvate + NADH + H+ (R01513, EC 1.1.1.95). Catalysed by D-3-phosphoglycerate dehydrogenase / 2-oxoglutarate reductase: DOM22_07800, DOM22_04445.
O-Phospho-L-serine => L-Cysteine. O-Phospho-L-serine + Hydrogen sulfide <=> L-Cysteine + Orthophosphate (R07274, EC 2.5.1.47). Catalysed by cysteine synthase: cysK.
L-Methionine S-oxide => L-Methionine. L-Methionine + Thioredoxin disulfide + H2O <=> L-Methionine S-oxide + Thioredoxin (R02025, EC 1.8.4.14). Catalysed by L-methionine (R)-S-oxide reductase: DOM22_07680.
(2R)-3-Sulfolactate <=> 3-Sulfopyruvate. (2R)-3-Sulfolactate + NAD+ <=> 3-Sulfopyruvate + NADH + H+ (R07136, EC 1.1.1.37). Catalysed by malate dehydrogenase: DOM22_07195.

The pathway described above: Cysteine and methionine metabolism - Bdellovibrio sp. ZAP7
KEGG pathway bdz00270
Class: Metabolism > Amino acid metabolism

## Modules complete in this genome
Cysteine biosynthesis, serine => cysteine (M00021)
Cysteine biosynthesis, homocysteine + serine => cysteine (M00338)
